Pathway: Biosynthesis of secondary metabolites - Pseudomonas putida BIRD-1 (part 2 of 3)
KEGG pathway ppb01110
Organism: Pseudomonas putida BIRD-1 (Prokaryotes > Bacteria > other Gammaproteobacteria > Pseudomonas)
Derived from the reference map by orthology, which does not show that the pathway is active here.

Trehalose biosynthesis, D-glucose-1P => trehalose (module M00565, partly present)
4. Starch <=> Maltodextrin. Starch + n H2O <=> (n+1) Maltodextrin (R11261, EC 3.2.1.68). Catalysed by isoamylase: PPUBIRD1_1769.
5. Maltodextrin <=> 1-alpha-D-[(1->4)-alpha-D-Glucosyl](n-1)-alpha-D-glucopyranoside (R01824, EC 5.4.99.15). Catalysed by (1->4)-alpha-D-glucan 1-alpha-D-glucosylmutase: PPUBIRD1_1772.
6. 1-alpha-D-[(1->4)-alpha-D-Glucosyl](n-1)-alpha-D-glucopyranoside <=> alpha,alpha-Trehalose. 1-alpha-D-[(1->4)-alpha-D-Glucosyl](n-1)-alpha-D-glucopyranoside + H2O <=> alpha,alpha-Trehalose + Maltodextrin (R11256, EC 3.2.1.141). Catalysed by maltooligosyltrehalose trehalohydrolase: PPUBIRD1_1774.

Ornithine-ammonia cycle (module M00978, partly present)
1. Ammonia <=> L-Glutamine. ATP + L-Glutamate + Ammonia <=> ADP + Orthophosphate + L-Glutamine (R00253, EC 6.3.1.2). Catalysed by glutamine synthetase: PPUBIRD1_1351, PPUBIRD1_1443, PPUBIRD1_2584, PPUBIRD1_3473, glnA (PPUBIRD1_4835), PPUBIRD1_4978, PPUBIRD1_4979, PPUBIRD1_5092.
2. L-Glutamine <=> Carbamoyl phosphate. 2 ATP + L-Glutamine + HCO3- + H2O <=> 2 ADP + Orthophosphate + L-Glutamate + Carbamoyl phosphate (R00575, EC 6.3.5.5). Catalysed by carbamoyl-phosphate synthase large subunit: carB (PPUBIRD1_4425); carbamoyl-phosphate synthase small subunit: PPUBIRD1_4426.
3. Carbamoyl phosphate <=> L-Citrulline. Carbamoyl phosphate + L-Ornithine <=> Orthophosphate + L-Citrulline (R01398, EC 2.1.3.3). Catalysed by ornithine carbamoyltransferase: argI (PPUBIRD1_1050), PPUBIRD1_1129.
4. L-Citrulline <=> N-(L-Arginino)succinate. ATP + L-Citrulline + L-Aspartate <=> AMP + Diphosphate + N-(L-Arginino)succinate (R01954, EC 6.3.4.5). Catalysed by argininosuccinate synthase: argG (PPUBIRD1_1138).
5. N-(L-Arginino)succinate <=> L-Arginine. N-(L-Arginino)succinate <=> Fumarate + L-Arginine (R01086, EC 4.3.2.1). Catalysed by argininosuccinate lyase: arlY (PPUBIRD1_0213).
6. L-Arginine <=> CO2 + Ammonia. Reaction R13308. No gene is listed for this step.

Pantothenate biosynthesis, valine/L-aspartate => pantothenate (module M00119, partly present)
1. L-Valine <=> 3-Methyl-2-oxobutanoic acid. Reaction R01214 (PPUBIRD1_2284), as in step 5 of module M00019.
2. 3-Methyl-2-oxobutanoic acid <=> 2-Dehydropantoate. 5,10-Methylenetetrahydrofolate + 3-Methyl-2-oxobutanoic acid + H2O <=> Tetrahydrofolate + 2-Dehydropantoate (R01226, EC 2.1.2.11). Catalysed by 3-methyl-2-oxobutanoate hydroxymethyltransferase: panB (PPUBIRD1_4400).
3. 2-Dehydropantoate <=> (R)-Pantoate. (R)-Pantoate + NADP+ <=> 2-Dehydropantoate + NADPH + H+ (R02472, EC 1.1.1.169). Catalysed by 2-dehydropantoate 2-reductase: PPUBIRD1_2689, PPUBIRD1_3361, PPUBIRD1_4211.
4. New starting compound: L-Aspartate <=> beta-Alanine. Reaction R00489. No gene is listed for this step.
5. (R)-Pantoate + beta-Alanine <=> Pantothenate. ATP + (R)-Pantoate + beta-Alanine <=> AMP + Diphosphate + Pantothenate (R02473, EC 6.3.2.1). Catalysed by pantoate--beta-alanine ligase: panC (PPUBIRD1_4401).

C10-C20 isoprenoid biosynthesis, bacteria (module M00364, partly present)
1. Dimethylallyl diphosphate + Isopentenyl diphosphate <=> Geranyl diphosphate. Dimethylallyl diphosphate + Isopentenyl diphosphate <=> Diphosphate + Geranyl diphosphate (R01658, EC 2.5.1.1). Catalysed by geranylgeranyl diphosphate synthase, type II: ispA (PPUBIRD1_0568).
2. Geranyl diphosphate + Isopentenyl diphosphate <=> trans,trans-Farnesyl diphosphate. Geranyl diphosphate + Isopentenyl diphosphate <=> Diphosphate + trans,trans-Farnesyl diphosphate (R02003, EC 2.5.1.10). Catalysed by geranylgeranyl diphosphate synthase, type II: ispA.
3. trans,trans-Farnesyl diphosphate + Isopentenyl diphosphate <=> Geranylgeranyl diphosphate. trans,trans-Farnesyl diphosphate + Isopentenyl diphosphate <=> Diphosphate + Geranylgeranyl diphosphate (R02061, EC 2.5.1.29). Catalysed by geranylgeranyl diphosphate synthase, type II: ispA.

Zeaxanthin biosynthesis, lycopene => beta-carotene => zeaxanthin (module M01045, partly present)
1. Lycopene <=> gamma-Carotene. Reaction R05341. No gene is listed for this step.
2. gamma-Carotene <=> beta-Carotene. Reaction R03824. No gene is listed for this step.
3. beta-Carotene <=> beta-Cryptoxanthin. beta-Carotene + 2 Reduced ferredoxin + H+ + Oxygen <=> beta-Cryptoxanthin + 2 Oxidized ferredoxin + H2O (R07558, EC 1.14.15.24). Catalysed by beta-carotene 3-hydroxylase: crtZ (PPUBIRD1_2531).
4. beta-Cryptoxanthin <=> Zeaxanthin. beta-Cryptoxanthin + 2 Reduced ferredoxin + H+ + Oxygen <=> Zeaxanthin + 2 Oxidized ferredoxin + H2O (R07559, EC 1.14.15.24). Catalysed by beta-carotene 3-hydroxylase: crtZ.

Further reactions
  3-Oxo-OPC8-CoA <=> OPC6-CoA. OPC6-CoA + Acetyl-CoA <=> CoA + 3-Oxo-OPC8-CoA (R07891, EC 2.3.1.16). Catalysed by acetyl-CoA acyltransferase: atoB (PPUBIRD1_3599), phaD (PPUBIRD1_2492), fadA (PPUBIRD1_3517).
  3-Oxo-OPC6-CoA <=> OPC4-CoA. OPC4-CoA + Acetyl-CoA <=> CoA + 3-Oxo-OPC6-CoA (R07895, EC 2.3.1.16). Catalysed by acetyl-CoA acyltransferase: atoB, phaD, fadA.
  3-Oxo-OPC4-CoA <=> (+)-7-Isojasmonic acid CoA. (+)-7-Isojasmonic acid CoA + Acetyl-CoA <=> CoA + 3-Oxo-OPC4-CoA (R07899, EC 2.3.1.16). Catalysed by acetyl-CoA acyltransferase: atoB, phaD, fadA.
  Acetyl-CoA <=> Acetoacetyl-CoA. 2 Acetyl-CoA <=> CoA + Acetoacetyl-CoA (R00238, EC 2.3.1.16, 2.3.1.9). Catalysed by acetyl-CoA C-acetyltransferase: PPUBIRD1_0632, PPUBIRD1_2008, PPUBIRD1_3436, atoB, PPUBIRD1_4333; acetyl-CoA acyltransferase: atoB, phaD, fadA.
  trans-Anhydromevalonate 5-phosphate <=> Isopentenyl phosphate. trans-Anhydromevalonate 5-phosphate <=> Isopentenyl phosphate + CO2 (R12895, EC 4.1.1.126). Catalysed by flavin prenyltransferase: ubiD.
  2-Phosphoglycolate <=> Glycolate. 2-Phosphoglycolate + H2O <=> Glycolate + Orthophosphate (R01334, EC 3.1.3.18). Catalysed by phosphoglycolate phosphatase: PPUBIRD1_0122, PPUBIRD1_0454, PPUBIRD1_3716.
  Glycolate + Oxygen <=> Glyoxylate + Hydrogen peroxide (R00475, EC 1.1.3.15). Catalysed by glycolate dehydrogenase FAD-linked subunit: PPUBIRD1_2017; glycolate dehydrogenase FAD-binding subunit: glcE (PPUBIRD1_2016); glycolate dehydrogenase iron-sulfur subunit: glcF (PPUBIRD1_2015).
  Hydrogen peroxide <=> Oxygen. 2 Hydrogen peroxide <=> Oxygen + 2 H2O (R00009, EC 1.11.1.6). Catalysed by catalase: katE (PPUBIRD1_0143), katA (PPUBIRD1_0518), PPUBIRD1_2848.
  Glycine <=> L-Serine. 5,10-Methylenetetrahydrofolate + Glycine + H2O <=> Tetrahydrofolate + L-Serine (R00945, EC 2.1.2.1). Catalysed by glycine hydroxymethyltransferase: glyA (PPUBIRD1_0353), glyA_2 (PPUBIRD1_0711).
  Hydroxypyruvate <=> D-Glycerate. D-Glycerate + NAD+ <=> Hydroxypyruvate + NADH + H+ (R01388, EC 1.1.1.29, 1.1.1.81). Catalysed by glycerate dehydrogenase: hprA (PPUBIRD1_0809); glyoxylate/hydroxypyruvate/2-ketogluconate reductase: PPUBIRD1_4298.
  Hydroxypyruvate <=> D-Glycerate. D-Glycerate + NADP+ <=> Hydroxypyruvate + NADPH + H+ (R01392, EC 1.1.1.79, 1.1.1.81). Catalysed by glyoxylate/hydroxypyruvate/2-ketogluconate reductase: PPUBIRD1_4298.
  Glycine <=> Ammonia. Glycine + Tetrahydrofolate + NAD+ <=> 5,10-Methylenetetrahydrofolate + Ammonia + CO2 + NADH + H+ (R01221, EC 1.4.1.27). Catalysed by glycine cleavage system P protein (glycine dehydrogenase): gcvP (PPUBIRD1_1038), gcvP_2 (PPUBIRD1_4987); dihydrolipoyl dehydrogenase: lpd3 (PPUBIRD1_0036), lpdV (PPUBIRD1_1438), lpdG (PPUBIRD1_1665); glycine cleavage system T protein (aminomethyltransferase): gcvT (PPUBIRD1_1036), gcvT_2 (PPUBIRD1_4989); glycine cleavage system H protein: PPUBIRD1_1039, PPUBIRD1_4988.
  Demethylmenaquinol <=> Menaquinol. Demethylmenaquinol + S-Adenosyl-L-methionine <=> Menaquinol + S-Adenosyl-L-homocysteine (R09736, EC 2.1.1.163). Catalysed by demethylmenaquinone methyltransferase / 2-methoxy-6-polyprenyl-1,4-benzoquinol methylase: ubiE.
  D-Fructose 6-phosphate <=> D-Mannose 6-phosphate. D-Mannose 6-phosphate <=> D-Fructose 6-phosphate (R00772, EC 5.3.1.8). Catalysed by mannose-1-phosphate guanylyltransferase / mannose-6-phosphate isomerase: algA (PPUBIRD1_4284).
  D-Mannose 6-phosphate <=> D-Mannose 1-phosphate (R01818, EC 5.4.2.8). Catalysed by phosphomannomutase / phosphoglucomutase: PPUBIRD1_5082.
  D-Mannose 1-phosphate <=> GDP-mannose. GTP + D-Mannose 1-phosphate <=> Diphosphate + GDP-mannose (R00885, EC 2.7.7.13). Catalysed by mannose-1-phosphate guanylyltransferase / mannose-6-phosphate isomerase: algA.
  Anthraniloyl-CoA <=> 2-Methylquinolin-4-ol. Anthraniloyl-CoA + 2 Malonyl-CoA <=> 2-Methylquinolin-4-ol + 3 CO2 + 3 CoA (R12049, EC 2.3.1.-). Catalysed by acyl carrier protein: acpP (PPUBIRD1_3708).
  Indoleglycerol phosphate <=> Indole. Indoleglycerol phosphate <=> Indole + D-Glyceraldehyde 3-phosphate (R02340, EC 4.2.1.20). Catalysed by tryptophan synthase alpha chain: trpA; tryptophan synthase beta chain: trpB.
  L-Methionine <=> S-Adenosyl-L-methionine. Orthophosphate + Diphosphate + S-Adenosyl-L-methionine <=> ATP + L-Methionine + H2O (R00177, EC 2.5.1.6). Catalysed by S-adenosylmethionine synthetase: metK (PPUBIRD1_4751).
  L-4-Hydroxyphenylglycine + L-Arginine + L-Serine <=> Nocardicin G. 5 ATP + 3 L-4-Hydroxyphenylglycine + L-Arginine + L-Serine + H2O <=> 5 AMP + 5 Diphosphate + Nocardicin G + L-4-Hydroxyphenylglycyl-L-arginine (R10880). Catalysed by MbtH protein: PPUBIRD1_1971.
  L-Tryptophan <=> Tryptamine. L-Tryptophan <=> Tryptamine + CO2 (R00685, EC 4.1.1.105, 4.1.1.28). Catalysed by aromatic-L-amino-acid/L-tryptophan decarboxylase: PPUBIRD1_3125.
  L-Serine <=> O-Acetyl-L-serine. L-Serine + Acetyl-CoA <=> O-Acetyl-L-serine + CoA (R00586, EC 2.3.1.30). Catalysed by serine O-acetyltransferase: PPUBIRD1_0252, cysE (PPUBIRD1_0891), PPUBIRD1_1159, PPUBIRD1_2596.
  N6-Hydroxy-L-lysine <=> N6-Acetyl-N6-hydroxy-L-lysine. Acetyl-CoA + N6-Hydroxy-L-lysine <=> CoA + N6-Acetyl-N6-hydroxy-L-lysine (R03168, EC 2.3.1.102). Catalysed by acetyl CoA:N6-hydroxylysine acetyl transferase: PPUBIRD1_1611.
  alpha-Carotene <=> Zeinoxanthin. alpha-Carotene + 2 Reduced ferredoxin + H+ + Oxygen <=> Zeinoxanthin + 2 Oxidized ferredoxin + H2O (R07530, EC 1.14.15.24). Catalysed by beta-carotene 3-hydroxylase: crtZ.
  Canthaxanthin <=> Phoenicoxanthin. Canthaxanthin + 2 Reduced ferredoxin + H+ + Oxygen <=> Phoenicoxanthin + 2 Oxidized ferredoxin + H2O (R07568, EC 1.14.15.24). Catalysed by beta-carotene 3-hydroxylase: crtZ.
  Phoenicoxanthin <=> Astaxanthin. Phoenicoxanthin + 2 Reduced ferredoxin + H+ + Oxygen <=> Astaxanthin + 2 Oxidized ferredoxin + H2O (R07572, EC 1.14.15.24). Catalysed by beta-carotene 3-hydroxylase: crtZ.
  L-Arogenate <=> L-Phenylalanine. L-Arogenate <=> L-Phenylalanine + H2O + CO2 (R00691, EC 4.2.1.51). Catalysed by chorismate mutase / prephenate dehydratase: pheA.
  3-Dehydroshikimate <=> 3,4-Dihydroxybenzoate. 3-Dehydroshikimate <=> 3,4-Dihydroxybenzoate + H2O (R01627, EC 4.2.1.118). Catalysed by 3-dehydroshikimate dehydratase: PPUBIRD1_3122.
  L-Glutamate + L-Cysteine => gamma-L-Glutamyl-L-cysteine. ATP + L-Glutamate + L-Cysteine <=> ADP + Orthophosphate + gamma-L-Glutamyl-L-cysteine (R00894, EC 6.3.2.2). Catalysed by glutamate---cysteine ligase: gshA (PPUBIRD1_0269).
  trans,trans-Farnesyl diphosphate <=> di-trans,poly-cis-Undecaprenyl diphosphate. trans,trans-Farnesyl diphosphate + 8 Isopentenyl diphosphate <=> di-trans,poly-cis-Undecaprenyl diphosphate + 8 Diphosphate (R06447, EC 2.5.1.31). Catalysed by undecaprenyl diphosphate synthase: uppS (PPUBIRD1_4020).
  trans,trans-Farnesyl diphosphate <=> all-trans-Octaprenyl diphosphate. trans,trans-Farnesyl diphosphate + 5 Isopentenyl diphosphate <=> all-trans-Octaprenyl diphosphate + 5 Diphosphate (R09248, EC 2.5.1.90). Catalysed by octaprenyl-diphosphate synthase: ispB (PPUBIRD1_0728).
  Acyl-carrier protein + Malonyl-CoA <=> Malonyl-[acyl-carrier protein]. Malonyl-CoA + Acyl-carrier protein <=> CoA + Malonyl-[acyl-carrier protein] (R01626, EC 2.3.1.39). Catalysed by [acyl-carrier-protein] S-malonyltransferase: PPUBIRD1_3710.
  Acetyl-CoA <=> Malonyl-CoA. ATP + Acetyl-CoA + HCO3- <=> ADP + Orthophosphate + Malonyl-CoA (R00742, EC 6.4.1.2). Catalysed by acetyl-CoA carboxylase, biotin carboxylase subunit: accC_2 (PPUBIRD1_0608); acetyl-CoA carboxylase carboxyl transferase subunit alpha: accA (PPUBIRD1_4008); acetyl-CoA carboxylase carboxyl transferase subunit beta: PPUBIRD1_3674; acetyl-CoA carboxylase biotin carboxyl carrier protein: PPUBIRD1_0609.
  Acetaldehyde <=> Acetate. Acetaldehyde + NAD+ + H2O <=> Acetate + NADH + H+ (R00710, EC 1.2.1.3). Catalysed by aldehyde dehydrogenase (NAD+): PPUBIRD1_2101.
  Acetate <=> Acetyl-CoA. ATP + Acetate + CoA <=> AMP + Diphosphate + Acetyl-CoA (R00235, EC 6.2.1.1). Catalysed by acetyl-CoA synthetase: PPUBIRD1_1414, fadD (PPUBIRD1_3438), PPUBIRD1_4403.
  Propanoyl-CoA + Acetyl-CoA <=> 2-Methylacetoacetyl-CoA. Propanoyl-CoA + Acetyl-CoA <=> CoA + 2-Methylacetoacetyl-CoA (R00927, EC 2.3.1.16). Catalysed by acetyl-CoA acyltransferase: atoB, phaD, fadA.
  cis-beta-D-Glucosyl-2-hydroxycinnamate <=> cis-2-Hydroxycinnamate. cis-beta-D-Glucosyl-2-hydroxycinnamate + H2O <=> cis-2-Hydroxycinnamate + D-Glucose (R04998, EC 3.2.1.21). Catalysed by beta-glucosidase: PPUBIRD1_4156.
  Acetaldehyde <=> Acetate. Acetaldehyde + NADP+ + H2O <=> Acetate + NADPH + H+ (R00711, EC 1.2.1.-). Catalysed by aldehyde dehydrogenase: PPUBIRD1_0594, PPUBIRD1_2995.
  Malonyl-CoA <=> Dodecanoyl-[acyl-carrier protein]. Malonyl-CoA + Acetyl-CoA <=> Dodecanoyl-[acyl-carrier protein] (R11671). Catalysed by 3-oxoacyl-[acyl-carrier protein] reductase: fabG (PPUBIRD1_0631), PPUBIRD1_0764, PPUBIRD1_2441, PPUBIRD1_2917, PPUBIRD1_3142, fabG_2 (PPUBIRD1_3709), fabG_3 (PPUBIRD1_3761); [acyl-carrier-protein] S-malonyltransferase: PPUBIRD1_3710.
  4-Hydroxybenzoyl-CoA <=> 4-Hydroxybenzoate. 4-Hydroxybenzoyl-CoA + H2O <=> 4-Hydroxybenzoate + CoA (R01301, EC 3.1.2.23). Catalysed by 4-hydroxybenzoyl-CoA thioesterase: PPUBIRD1_1255.
  Oxaloacetate <=> Phosphoenolpyruvate. ATP + Oxaloacetate <=> ADP + Phosphoenolpyruvate + CO2 (R00341, EC 4.1.1.49). Catalysed by phosphoenolpyruvate carboxykinase (ATP): pckA (PPUBIRD1_0280).
  Pyruvate <=> Phosphoenolpyruvate. ATP + Pyruvate + H2O <=> AMP + Phosphoenolpyruvate + Orthophosphate (R00199, EC 2.7.9.2). Catalysed by pyruvate, water dikinase: ppsA (PPUBIRD1_3571).
  Pyruvate <=> Phosphoenolpyruvate. ATP + Pyruvate <=> ADP + Phosphoenolpyruvate (R00200, EC 2.7.1.40). Catalysed by pyruvate kinase: pykF (PPUBIRD1_1555), pykA (PPUBIRD1_4200).
  Pyruvate <=> Acetyl-CoA. Pyruvate + CoA + NAD+ <=> Acetyl-CoA + CO2 + NADH + H+ (R00209, EC 1.2.1.104). Catalysed by pyruvate dehydrogenase E1 component: aceE (PPUBIRD1_0372); dihydrolipoyl dehydrogenase: lpd3, lpdV, lpdG; pyruvate dehydrogenase E2 component (dihydrolipoyllysine-residue acetyltransferase): aceF (PPUBIRD1_0371), acoC (PPUBIRD1_0603).
  4-Coumarate <=> 4-Hydroxystyrene. 4-Coumarate <=> 4-Hydroxystyrene + CO2 (R02952, EC 4.1.1.102). Catalysed by flavin prenyltransferase: ubiD.
  Sinapyl alcohol <=> Syringyl lignin (R03919, EC 1.11.1.21). Catalysed by catalase-peroxidase: PPUBIRD1_2060.
  3,4-Dihydroxy-L-phenylalanine <=> Dopamine. 3,4-Dihydroxy-L-phenylalanine <=> Dopamine + CO2 (R02080, EC 4.1.1.28). Catalysed by aromatic-L-amino-acid/L-tryptophan decarboxylase: PPUBIRD1_3125.
  Dopamine <=> 3,4-Dihydroxyphenylacetaldehyde. Dopamine + H2O + Oxygen <=> 3,4-Dihydroxyphenylacetaldehyde + Ammonia + Hydrogen peroxide (R04300, EC 1.4.3.4). Catalysed by monoamine oxidase: PPUBIRD1_4769.
  L-Tyrosine <=> 3-(4-Hydroxyphenyl)pyruvate. L-Tyrosine + 2-Oxoglutarate <=> 3-(4-Hydroxyphenyl)pyruvate + L-Glutamate (R00734, EC 2.6.1.57, 2.6.1.9). Catalysed by histidinol-phosphate aminotransferase: PPUBIRD1_1020; aromatic-amino-acid transaminase: tyrB, tyrB_2.
  L-Tyrosine <=> Tyramine. L-Tyrosine <=> Tyramine + CO2 (R00736, EC 4.1.1.28). Catalysed by aromatic-L-amino-acid/L-tryptophan decarboxylase: PPUBIRD1_3125.
  Coniferyl alcohol <=> Guaiacyl lignin (R02596, EC 1.11.1.21). Catalysed by catalase-peroxidase: PPUBIRD1_2060.
  4-Coumaryl alcohol <=> p-Hydroxyphenyl lignin (R04007, EC 1.11.1.21). Catalysed by catalase-peroxidase: PPUBIRD1_2060.
  Dimethylallyl diphosphate <=> tRNA containing 6-isopentenyladenosine. Dimethylallyl diphosphate + tRNA adenine <=> Diphosphate + tRNA containing 6-isopentenyladenosine (R01122, EC 2.5.1.75). Catalysed by tRNA dimethylallyltransferase: miaA (PPUBIRD1_4682).
  Dimethylallyl diphosphate <=> 1-Hydroxy-2-methyl-2-butenyl 4-diphosphate. Dimethylallyl diphosphate + 2 Oxidized ferredoxin + H2O <=> 1-Hydroxy-2-methyl-2-butenyl 4-diphosphate + 2 Reduced ferredoxin + 2 H+ (R08210, EC 1.17.7.4). Catalysed by 4-hydroxy-3-methylbut-2-en-1-yl diphosphate reductase: ispH.
  Menaquinone <=> Menaquinol. Menaquinone + H+ + NADH <=> Menaquinol + NAD+ (R02964, EC 1.6.5.2). Catalysed by NAD(P)H dehydrogenase (quinone): PPUBIRD1_2042, PPUBIRD1_2911, PPUBIRD1_3259; NAD(P)H dehydrogenase (quinone): wrbA (PPUBIRD1_3972).
  2,3-Dihydroxybenzoate <=> Enterochelin. 6 ATP + 3 2,3-Dihydroxybenzoate + 3 L-Serine <=> Enterochelin + 6 AMP + 6 Diphosphate (R07644, EC 6.3.2.14). Catalysed by enterobactin synthetase component D / holo-[acyl-carrier protein] synthase: PPUBIRD1_1224.
  Isochorismate <=> Salicylate. Isochorismate <=> Salicylate + Pyruvate (R06602, EC 4.2.99.21). Catalysed by isochorismate pyruvate lyase: PPUBIRD1_3484.
  Phylloquinol <=> Phylloquinone. Phylloquinone + NADH + H+ <=> Phylloquinol + NAD+ (R03816, EC 1.6.5.2). Catalysed by NAD(P)H dehydrogenase (quinone): PPUBIRD1_2042, PPUBIRD1_2911, PPUBIRD1_3259; NAD(P)H dehydrogenase (quinone): wrbA.
  L-Valine <=> 3-Methyl-2-oxobutanoic acid. L-Valine + Pyruvate <=> 3-Methyl-2-oxobutanoic acid + L-Alanine (R01215, EC 2.6.1.66). Catalysed by alanine-synthesizing transaminase: PPUBIRD1_3743.
  L-Valine <=> 3-Methyl-2-oxobutanoic acid. L-Valine + H2O + NAD+ <=> 3-Methyl-2-oxobutanoic acid + Ammonia + NADH + H+ (R01434, EC 1.4.1.9). Catalysed by leucine dehydrogenase: PPUBIRD1_4312.
  L-Isoleucine <=> (S)-3-Methyl-2-oxopentanoic acid. L-Isoleucine + NAD+ + H2O <=> (S)-3-Methyl-2-oxopentanoic acid + Ammonia + NADH + H+ (R02196, EC 1.4.1.9). Catalysed by leucine dehydrogenase: PPUBIRD1_4312.
  2-Oxoglutarate <=> Succinyl-CoA. 2-Oxoglutarate + CoA + NAD+ <=> Succinyl-CoA + CO2 + NADH + H+ (R08549, EC 1.2.1.105). Catalysed by 2-oxoglutarate dehydrogenase E1 component: sucA (PPUBIRD1_1663); dihydrolipoyl dehydrogenase: lpd3, lpdV, lpdG; 2-oxoglutarate dehydrogenase E2 component (dihydrolipoamide succinyltransferase): PPUBIRD1_1664.
  L-Glutamate <=> 2-Oxoglutarate. 2 L-Glutamate + NADP+ <=> L-Glutamine + 2-Oxoglutarate + NADPH + H+ (R00114, EC 1.4.1.13). Catalysed by glutamate synthase (NADPH) large chain: gltB (PPUBIRD1_4865); glutamate synthase (NADPH) small chain: gltD (PPUBIRD1_4864).
  L-Glutamate <=> L-Glutamyl 5-phosphate. ATP + L-Glutamate <=> ADP + L-Glutamyl 5-phosphate (R00239, EC 2.7.2.11). Catalysed by glutamate 5-kinase: proB (PPUBIRD1_0732).
  L-Glutamate <=> N-Acetyl-L-glutamate. Acetyl-CoA + L-Glutamate <=> CoA + N-Acetyl-L-glutamate (R00259, EC 2.3.1.1). Catalysed by glutamate N-acetyltransferase / amino-acid N-acetyltransferase: argJ (PPUBIRD1_4216); amino-acid N-acetyltransferase: argA (PPUBIRD1_4980).
  N-Acetyl-L-glutamate <=> N-Acetyl-L-glutamate 5-phosphate. ATP + N-Acetyl-L-glutamate <=> ADP + N-Acetyl-L-glutamate 5-phosphate (R02649, EC 2.7.2.8). Catalysed by acetylglutamate kinase: argB (PPUBIRD1_5083).
  L-Glutamate + L-Aspartate 4-semialdehyde <=> 2-Oxoglutarate + L-2,4-Diaminobutanoate (R06977, EC 2.6.1.76). Catalysed by diaminobutyrate-2-oxoglutarate transaminase: PPUBIRD1_1626.
  Uroporphyrinogen I <=> Coproporphyrinogen I. Uroporphyrinogen I <=> Coproporphyrinogen I + 4 CO2 (R04972, EC 4.1.1.37). Catalysed by uroporphyrinogen decarboxylase: hemE.
  Protoporphyrin <=> Magnesium protoporphyrin. ATP + Protoporphyrin + Magnesium cation + H2O <=> ADP + Orthophosphate + Magnesium protoporphyrin + 2 H+ (R03877, EC 6.6.1.1). Catalysed by magnesium chelatase subunit I: PPUBIRD1_2291.
  Heme <=> Heme O. Heme + H2O + trans,trans-Farnesyl diphosphate <=> Heme O + Diphosphate (R07411, EC 2.5.1.141). Catalysed by heme o synthase: PPUBIRD1_0138, cyoE (PPUBIRD1_0860).
  Heme O <=> Heme A. Heme O + H2O + 2 Acceptor <=> Heme A + 2 Reduced acceptor (R07412, EC 1.17.99.9). Catalysed by heme a synthase: PPUBIRD1_0137.
  Heme <=> Biliverdin-IX-delta. Heme + 3 Reduced acceptor + 3 Oxygen <=> Biliverdin-IX-delta + CO + Fe2+ + 3 Acceptor + 3 H2O (R11816, EC 1.14.99.58). Catalysed by heme oxygenase (biliverdin-IX-beta and delta-forming): hemO (PPUBIRD1_1055), PPUBIRD1_3098; heme oxygenase (biliverdin-IX-beta and delta-forming): PPUBIRD1_4204.
  3-Phospho-D-glycerate <=> 3-Phospho-D-glyceroyl phosphate. ATP + 3-Phospho-D-glycerate <=> ADP + 3-Phospho-D-glyceroyl phosphate (R01512, EC 2.7.2.3). Catalysed by phosphoglycerate kinase: pgk (PPUBIRD1_4747).
  3-Phospho-D-glycerate <=> 3-Phosphonooxypyruvate. 3-Phospho-D-glycerate + NAD+ <=> 3-Phosphonooxypyruvate + NADH + H+ (R01513, EC 1.1.1.95). Catalysed by D-3-phosphoglycerate dehydrogenase / 2-oxoglutarate reductase: PPUBIRD1_3152, serA (PPUBIRD1_4946).
  L-Serine <=> Pyruvate. L-Serine <=> Pyruvate + Ammonia (R00220, EC 4.3.1.17, 4.3.1.19). Catalysed by L-serine dehydratase: sda (PPUBIRD1_0326), PPUBIRD1_1037, PPUBIRD1_2588; threonine dehydratase: ilvA (PPUBIRD1_2345), PPUBIRD1_2547, PPUBIRD1_4940; L-serine/L-threonine ammonia-lyase: PPUBIRD1_2805.
  L-Serine <=> O-Phospho-L-serine. O-Phospho-L-serine + H2O <=> L-Serine + Orthophosphate (R00582, EC 3.1.3.3). Catalysed by phosphoserine phosphatase: serB (PPUBIRD1_4696).
  O-Phospho-L-serine <=> 3-Phosphonooxypyruvate. O-Phospho-L-serine + 2-Oxoglutarate <=> 3-Phosphonooxypyruvate + L-Glutamate (R04173, EC 2.6.1.52). Catalysed by phosphoserine aminotransferase: PPUBIRD1_3845.
  L-Cystathionine <=> L-Cysteine. L-Cystathionine + H2O <=> L-Cysteine + Ammonia + 2-Oxobutanoate (R01001, EC 4.4.1.1). Catalysed by cystathionine gamma-lyase: PPUBIRD1_1304.
  L-Homocysteine <=> L-Methionine. 5-Methyltetrahydrofolate + L-Homocysteine <=> Tetrahydrofolate + L-Methionine (R00946, EC 2.1.1.13). Catalysed by 5-methyltetrahydrofolate--homocysteine methyltransferase: metH (PPUBIRD1_3310).
  2-(2'-Methylthio)ethylmalic acid <=> 3-(2'-Methylthio)ethylmalic acid (R08620, EC 4.2.1.170). Catalysed by 3-isopropylmalate/(R)-2-methylmalate dehydratase large subunit: leuC.
  2-Oxo-5-methylthiopentanoic acid <=> Homomethionine. 2-Oxo-5-methylthiopentanoic acid + L-Amino acid <=> Homomethionine + 2-Oxo acid (R08622, EC 2.6.1.-). Catalysed by branched-chain amino acid aminotransferase: PPUBIRD1_2284.
  L-Homocysteine <=> L-Methionine. 5-Methyltetrahydropteroyltri-L-glutamate + L-Homocysteine <=> Tetrahydropteroyltri-L-glutamate + L-Methionine (R04405, EC 2.1.1.14). Catalysed by 5-methyltetrahydropteroyltriglutamate--homocysteine methyltransferase: PPUBIRD1_2975, PPUBIRD1_4334.
  D-Glycerate <=> 2-Phospho-D-glycerate. D-Glycerate + ATP <=> 2-Phospho-D-glycerate + ADP (R08572, EC 2.7.1.165). Catalysed by glycerate 2-kinase: PPUBIRD1_2558; glycerate 2-kinase: PPUBIRD1_1556.
  2-Phospho-D-glycerate <=> Phosphoenolpyruvate. 2-Phospho-D-glycerate <=> Phosphoenolpyruvate + H2O (R00658, EC 4.2.1.11). Catalysed by enolase 1/2/3: eno (PPUBIRD1_4003).
  2-Phospho-D-glycerate <=> 3-Phospho-D-glycerate (R01518, EC 5.4.2.12). Catalysed by 2,3-bisphosphoglycerate-independent phosphoglycerate mutase: pgm (PPUBIRD1_4844).
  Ammonia <=> Carbamoyl phosphate. ATP + Ammonia + HCO3- <=> ADP + Carbamoyl phosphate + H2O (R00150, EC 2.7.2.2). Catalysed by carbamate kinase: arcC (PPUBIRD1_1049).
  Ammonia <=> L-Glutamine. L-Glutamine + H2O <=> L-Glutamate + Ammonia (R00256, EC 3.5.1.2, 3.5.1.38, 6.3.5.5). Catalysed by glutaminase: PPUBIRD1_3162; carbamoyl-phosphate synthase large subunit: carB; carbamoyl-phosphate synthase small subunit: PPUBIRD1_4426; glutamin-(asparagin-)ase: PPUBIRD1_3225.
  L-Proline <=> (S)-1-Pyrroline-5-carboxylate. L-Proline + NAD+ <=> (S)-1-Pyrroline-5-carboxylate + NADH + H+ (R01248, EC 1.5.1.2). Catalysed by pyrroline-5-carboxylate reductase: PPUBIRD1_4884.
  L-Proline <=> (S)-1-Pyrroline-5-carboxylate. L-Proline + NADP+ <=> (S)-1-Pyrroline-5-carboxylate + NADPH + H+ (R01251, EC 1.5.1.2). Catalysed by pyrroline-5-carboxylate reductase: PPUBIRD1_4884.
  L-Proline <=> (S)-1-Pyrroline-5-carboxylate. L-Proline + Quinone <=> (S)-1-Pyrroline-5-carboxylate + Hydroquinone (R01253, EC 1.5.5.2). Catalysed by RHH-type transcriptional regulator, proline utilization regulon repressor / proline dehydrogenase / delta 1-pyrroline-5-carboxylate dehydrogenase: putA (PPUBIRD1_4730).
  ATP + Glycerol <=> ADP + sn-Glycerol 3-phosphate (R00847, EC 2.7.1.30). Catalysed by glycerol kinase: glpK (PPUBIRD1_1125).
  Links D-Glyceraldehyde and D-Glycerate. D-Glyceraldehyde + NAD+ + H2O <=> D-Glycerate + NADH + H+ (R01752, EC 1.2.1.3). Catalysed by aldehyde dehydrogenase (NAD+): PPUBIRD1_2101.
  Links Triacylglycerol and 1,2-Diacyl-sn-glycerol. Triacylglycerol + H2O <=> 1,2-Diacyl-sn-glycerol + Fatty acid (R02250, EC 3.1.1.3). Catalysed by triacylglycerol lipase: PPUBIRD1_4641.
  CDP-diacylglycerol <=> Phosphatidylserine. CDP-diacylglycerol + L-Serine <=> CMP + Phosphatidylserine (R01800, EC 2.7.8.8). Catalysed by CDP-diacylglycerol---serine O-phosphatidyltransferase: pssA (PPUBIRD1_2064); CDP-diacylglycerol---serine O-phosphatidyltransferase: PPUBIRD1_0776, pssA_2 (PPUBIRD1_4377).
  Phosphatidylserine <=> Phosphatidylethanolamine. Phosphatidylserine <=> Phosphatidylethanolamine + CO2 (R02055, EC 4.1.1.65). Catalysed by phosphatidylserine decarboxylase: psd (PPUBIRD1_4695).
  Phosphatidate <=> CDP-diacylglycerol. CTP + Phosphatidate <=> Diphosphate + CDP-diacylglycerol (R01799, EC 2.7.7.41). Catalysed by phosphatidate cytidylyltransferase: PPUBIRD1_4019.
  Phosphatidate <=> 1-Acyl-sn-glycerol 3-phosphate. Phosphatidate + CoA <=> 1-Acyl-sn-glycerol 3-phosphate + Acyl-CoA (R02241, EC 2.3.1.51). Catalysed by 1-acyl-sn-glycerol-3-phosphate acyltransferase: PPUBIRD1_0087, plsC (PPUBIRD1_3767).
  1,2-Diacyl-sn-glycerol <=> Phosphatidate. ATP + 1,2-Diacyl-sn-glycerol <=> ADP + Phosphatidate (R02240, EC 2.7.1.107). Catalysed by diacylglycerol kinase (ATP): dgkA (PPUBIRD1_3980).
  ADP <=> ATP. ATP + NDP <=> ADP + Nucleoside triphosphate (R00331, EC 2.7.4.6). Catalysed by nucleoside-diphosphate kinase: ndk (PPUBIRD1_0900).
  L-Glutamate 5-semialdehyde <=> L-Glutamyl 5-phosphate. L-Glutamate 5-semialdehyde + Orthophosphate + NADP+ <=> L-Glutamyl 5-phosphate + NADPH + H+ (R03313, EC 1.2.1.41). Catalysed by glutamate-5-semialdehyde dehydrogenase: proA (PPUBIRD1_4594).
  N-Acetyl-L-glutamate 5-semialdehyde <=> N-Acetyl-L-glutamate 5-phosphate. N-Acetyl-L-glutamate 5-semialdehyde + Orthophosphate + NADP+ <=> N-Acetyl-L-glutamate 5-phosphate + NADPH + H+ (R03443, EC 1.2.1.38). Catalysed by N-acetyl-gamma-glutamyl-phosphate reductase: argC (PPUBIRD1_0469), PPUBIRD1_2156.
  L-Ornithine <=> Putrescine. L-Ornithine <=> Putrescine + CO2 (R00670, EC 4.1.1.17). Catalysed by ornithine decarboxylase: PPUBIRD1_0915.
  L-Ornithine <=> L-Proline. L-Ornithine <=> L-Proline + Ammonia (R00671, EC 4.3.1.12). Catalysed by ornithine cyclodeaminase: PPUBIRD1_2260.
  sn-Glycerol 3-phosphate <=> Glycerone phosphate. sn-Glycerol 3-phosphate + NAD+ <=> Glycerone phosphate + NADH + H+ (R00842, EC 1.1.1.94). Catalysed by glycerol-3-phosphate dehydrogenase (NAD(P)+): gpsA (PPUBIRD1_1682).
